Nicotinate and nicotinamide metabolism in Streptomyces pluripotens
Subsystem of KBase model GCF_000802245.2, a genome-scale metabolic model of Streptomyces pluripotens. It holds 13 reactions and 11 genes.
The model file names no subsystems; reactions are grouped by the subsystem or pathway that their identifiers have in BiGG, VMH, KEGG or MetaCyc, so a group may be only a fragment of its pathway.

- H2O + Nicotinamide ribonucleotide → Phosphate + N-Ribosylnicotinamide in the cytosol. Nicotinamide ribonucleotide phosphohydrolase (EC 3.1.3.5), encoded by LK06_RS04915. KEGG R02323.
- Phosphate + N-Ribosylnicotinamide ⇌ H+ + Nicotinamide + Ribose 1-phosphate in the cytosol. N-Ribosylnicotinamide:orthophosphate ribosyltransferase (EC 2.4.2.1), encoded by LK06_RS20815. KEGG R02294.
- H2O + Nicotinamide → NH3 + Niacin in the cytosol. Nicotinamide amidohydrolase (EC 3.5.1.19, 3.5.1.4), encoded by LK06_RS11255. KEGG R01268.
- Phosphate + Nicotinate D-ribonucleoside ⇌ H+ + Niacin + Ribose 1-phosphate in the cytosol. Nicotinate D-ribonucleoside:orthophosphate ribosyltransferase (EC 2.4.2.1), encoded by LK06_RS20815. KEGG R02295.
- PPi + Nicotinate ribonucleotide ⇌ PRPP + Niacin in the cytosol. Nicotinate D-ribonucleotide:diphosphate phosphoribosyltransferase (EC 2.4.2.11), encoded by LK06_RS00255 and LK06_RS11250. KEGG R01724.
- H+ + PRPP + Quinolinate → CO2 + PPi + Nicotinate ribonucleotide in the cytosol. Nicotinate-nucleotide:pyrophosphate phosphoribosyltransferase (carboxylating) (EC 2.4.2.19), encoded by LK06_RS13695. KEGG R03348.
- H2O + Nicotinate ribonucleotide → Phosphate + Nicotinate D-ribonucleoside in the cytosol. Nicotinate D-ribonucleotide phosphohydrolase (EC 3.1.3.5), encoded by LK06_RS04915. KEGG R03346.
- ATP + Nicotinate ribonucleotide ⇌ PPi + Deamido-NAD in the cytosol. ATP:nicotinamide-nucleotide adenylyltransferase (EC 2.7.7.1, 2.7.7.18), encoded by LK06_RS09620. KEGG R03005.
- H2O + ATP + L-Glutamine + Deamido-NAD → NAD + PPi + AMP + L-Glutamate + 2 H+ in the cytosol. Deamido-NAD+:L-glutamine amido-ligase (AMP-forming) (EC 6.3.5.1), encoded by LK06_RS14445. KEGG R00257.
- ATP + NH3 + Deamido-NAD → NAD + PPi + AMP + 2 H+ in the cytosol. deamido-NAD+:ammonia ligase (AMP-forming) (EC 6.3.1.5, 6.3.5.1), encoded by LK06_RS14445. KEGG R00189.
- ATP + NAD ⇌ NADP + ADP + H+ in the cytosol. ATP:NAD+ 2'-phosphotransferase (EC 2.7.1.23), encoded by LK06_RS05760. KEGG R00104.
- O2 + L-Aspartate → H2O2 + H+ + Iminoaspartate in the cytosol. L-aspartate:oxygen oxidoreductase (EC 1.4.3.16), encoded by LK06_RS13700. KEGG R00481.
- Glycerone-phosphate + Iminoaspartate → 2 H2O + Phosphate + Quinolinate in the cytosol. glycerone phosphate:iminosuccinate alkyltransferase (cyclizing) (EC 2.5.1.72), encoded by LK06_RS07695. KEGG R04292.

Genes: LK06_RS07695, LK06_RS04915, LK06_RS14445, LK06_RS13695, LK06_RS11255, LK06_RS09620, LK06_RS20815, LK06_RS00255, LK06_RS11250, LK06_RS05760, LK06_RS13700